Pentose and glucuronate interconversions in Staphylococcus aureus ST228 15532
Subsystem of AGORA2 Staphylococcus aureus ST228 15532, a genome-scale metabolic model of Staphylococcus aureus ST228 15532, version 2.01. It holds 3 reactions and 3 genes.

1. L-arabinitol:NADP oxidoreductase, EC 1.1.1.21
   L-arabinitol + Nicotinamide adenine dinucleotide phosphate <-> L-arabinose + proton + Nicotinamide adenine dinucleotide phosphate - reduced  (cytosol)
   Genes: Staphylococcus_aureus_ST228_15532__.RAST.CDS.655 or Staphylococcus_aureus_ST228_15532__.RAST.CDS.1658

2. L-ribulose-5-phosphate 3-epimerase, EC 5.1.3.22, 5.-.-.-
   L-Ribulose 5-phosphate <-> L-Xylulose 5-phosphate  (cytosol)
   Genes: 1075078.3.1085_38.peg

3. UDPglucoseNAD+ oxidoreductase, EC 1.1.1.22
   Water + 2 Nicotinamide adenine dinucleotide + UDPglucose <-> 3 proton + 2 Nicotinamide adenine dinucleotide - reduced + UDP-D-glucuronate  (cytosol)

Genes: Staphylococcus_aureus_ST228_15532__.RAST.CDS.655, Staphylococcus_aureus_ST228_15532__.RAST.CDS.1658, 1075078.3.1085_38.peg